Reactions with no subsystem in an organism or community that the file does not name
Subsystem of NdisplodereJUm2807 (maureencarey/paradigm), a genome-scale metabolic model of an organism or community that the file does not name. It holds 13 reactions and 1 gene.

- 4-Methyl-2-oxopentanoate + H+ + Lipoamide → S-(3-Methylbutanoyl)-dihydrolipoamide + CO2 in the cytoplasm. 4-Methyl-2-oxopentanoate:lipoamide oxidoreductase(decarboxylating and acceptor-2-methylpropanoylating) (EC 1.2.4.4), encoded by NEDG_00926-t36_1-p1. MetaNetX MNXR95029.
- 0.1364 L-Alanyl-tRNA(Ala) + 0.1349 L-Arginyl-tRNA(Arg) + 0.6245 L-Asparaginyl-tRNA(Asn) + 0.2994 L-Aspartyl-tRNA(Asp) + 0.0674 L-Cysteinyl-tRNA(Cys) + 0.1 N Formylmethionyl tRNA + 0.1353 L-Glutaminyl-tRNA(Gln) + 0.3505 L-Glutamyl-tRNA(Glu) + 0.1827 Glycyl-tRNA(Gly) + 0.1063 L-Histidyl-tRNA(His) + 0.3566 L-Isoleucyl-tRNA(Ile) + 0.3405 L-Leucyl-tRNA(Leu) + 0.5124 L-Lysine-tRNA (Lys) + 0.1019 L-Methionyl-tRNA (Met) + 0.1823 L-Phenylalanyl-tRNA(Phe) + 0.1085 L-Prolyl-tRNA(Pro) + 0.3055 L-Seryl-tRNA(Ser) + 0.2045 L-Threonyl-tRNA(Thr) + 0.02095 L-Tryptophanyl-tRNA(Trp) + 0.1379 L-Tyrosyl-tRNA(Tyr) + 0.203 L-Valyl-tRNA(Val) → protein in the cytoplasm. protein aggregate reaction for biomass, no gene assigned.
- 1 2 Diacyl sn glycerol ditetradecanoyl n C140 → diacyl - phosphatidylglycerol (total) in the cytoplasm. dgl_prod3, no gene assigned.
- diacyl - phosphatidylglycerol (total) → lipid in the cytoplasm. lipid aggregate reaction for biomass, no gene assigned.
- 1 2 Diacyl sn glycerol dihexadec 9 enoyl n C161 → diacyl - phosphatidylglycerol (total) in the cytoplasm. dgl_prod6, no gene assigned.
- diacylglycerols (total) → diacyl - phosphatidylglycerol (total) in the cytoplasm. dgl_prod1, no gene assigned.
- 1 2 Diacyl sn glycerol dioctadecanoyl n C180 → diacyl - phosphatidylglycerol (total) in the cytoplasm. dgl_prod7, no gene assigned.
- 1 2 Diacyl sn glycerol ditetradec 7 enoyl n C141 → diacyl - phosphatidylglycerol (total) in the cytoplasm. dgl_prod4, no gene assigned.
- 1 2 Diacyl sn glycerol dioctadec 11 enoyl n C181 → diacyl - phosphatidylglycerol (total) in the cytoplasm. dgl_prod8, no gene assigned.
- 1 2 Diacyl sn glycerol didodecanoyl n C120 → diacyl - phosphatidylglycerol (total) in the cytoplasm. dgl_prod2, no gene assigned.
- 1 2 Diacyl sn glycerol dihexadecanoyl n C160 → diacyl - phosphatidylglycerol (total) in the cytoplasm. dgl_prod5, no gene assigned.
- L-Cysteine + H+ + NADPH → L-Alanine + Hydrogen sulfide + NADP+ in the cytoplasm. Cysteine lyase (nadph), no gene assigned. MetaNetX MNXR97005.
- 0.1364 L-Alanine + 0.1349 L-Arginine + 0.6245 L-Asparagine + 0.2994 L-Aspartate + 60.01 ATP + 0.0674 L-Cysteine + 0.1353 L-Glutamine + 0.3505 L-Glutamate + 0.1827 Glycine + 0.1063 L-Histidine + 0.3566 L-Isoleucine + 0.3405 L-Leucine + 0.5124 L-Lysine + 0.1019 L-Methionine + 0.1823 L-Phenylalanine + 0.1085 L-Proline + 0.3055 L-Serine + 0.2045 L-Threonine + 0.02095 L-Tryptophan + 0.1379 L-Tyrosine + 0.203 L-Valine → 59.81 ADP + biomass + 59.81 H+ + 59.806 Phosphate in the cytoplasm. generic_biomass, no gene assigned.